modelSCE_Glucoseoxidase (edkerk/pcSecYeastSpecies): Reactions with no subsystem (part 10 of 128)
Organism: Saccharomyces cerevisiae S288C
21269 reactions and 874 genes.

- 11 H2O + YDL024C_G1M9 → 11 D-glucose + YDL024C_M9 in the endoplasmic reticulum. YDL024C_ERNG_FLIII_NG_Rot2p_complex ER Glycan trimming III, no gene assigned.
- 11 H2O + YDL024C_M9 → 11 D-mannose + YDL024C_M8 in the endoplasmic reticulum. YDL024C_ERNG_FLIV_NG_Mns1p_complex ER demanosylation I, no gene assigned.
- H2O + GTP + YDL024C_M8 → H+ + phosphate + GDP + YDL024C_M8_COP_coated in the endoplasmic reticulum. YDL024C_M8_s_COPII_normal_ERGL1A_sec_Sec12p_Sar1p_Sec23p_Sec24p_Erv29p_Bet1p_Bos1p_complex Pre budding complex forming for soluble proteins, no gene assigned.
- 12 H2O + 12 ATP + YDL024C_M9 → 12 H+ + 12 phosphate + 12 ADP + YDL024C_M9_misf in the endoplasmic reticulum. YDL024C M9 ERAD misfold sec Kar2p complex, no gene assigned.
- YDL024C_M9_misf → YDL024C_M9_misf_G1 in the endoplasmic reticulum. YDL024C M9 ERAD2B, no gene assigned.
- 11 H2O + YDL024C_M9_misf_G1 → 11 D-mannose + YDL024C_M9_misf_G2 in the endoplasmic reticulum. YDL024C_M9_ER demanosylation_s_ERAD3A_sec_Mns1p_complex, no gene assigned.
- 11 H2O + YDL024C_M9_misf_G2 → 11 D-mannose + YDL024C_M9_misf_G3 in the endoplasmic reticulum. YDL024C_M9_ERNG_FL_NG_Htm1p_Pdi1P complex ER demanosylation, no gene assigned.
- YDL024C_M9_misf_G3 → YDL024C_M9_misf_G4 in the endoplasmic reticulum. YDL024C M9 GPImisfoldII, no gene assigned.
- YDL024C_M9_misf_G4 → YDL024C_M9_misf_G5 in the endoplasmic reticulum. YDL024C_M9_Survaliancecplx formation of misfoled protein_Yos9p_Hrd3p_Hrd1p_Usa1p_Der1p, no gene assigned.
- YDL024C_M9_misf → YDL024C_M9_misf2 in the endoplasmic reticulum. YDL024C M9 cycle accumulation, no gene assigned.
- 120 H2O + 120 ATP + YDL024C_M9_misf2 → 120 H+ + 120 phosphate + 120 ADP + YDL024C_M9_misfolding_acc in the endoplasmic reticulum. YDL024C M9 cycle accumulation sec acc kar2p complex, no gene assigned.
- 4 Glucose(3)Mannose(9)GlucoseNAc(2)-PP-dolichol + YDL093W → 4 dolichyl phosphate + YDL093W_G3M9 in the endoplasmic reticulum. YDL093W_ERNG_NG_OSTC_complex ER N-glycosylation, no gene assigned.
- 4 H2O + YDL093W_G3M9 → 4 D-glucose + YDL093W_G2M9 in the endoplasmic reticulum. YDL093W_ERNG_FLI_NG_Cwh41p_complex ER Glycan trimming I, no gene assigned.
- 4 H2O + YDL093W_G2M9 → 4 D-glucose + YDL093W_G1M9 in the endoplasmic reticulum. YDL093W_ERNG_FLII_NG_Rot2p_complex ER Glycan trimming II, no gene assigned.
- 4 H2O + YDL093W_G1M9 → 4 D-glucose + YDL093W_M9 in the endoplasmic reticulum. YDL093W_ERNG_FLIII_NG_Rot2p_complex ER Glycan trimming III, no gene assigned.
- 4 H2O + YDL093W_M9 → 4 D-mannose + YDL093W_M8 in the endoplasmic reticulum. YDL093W_ERNG_FLIV_NG_Mns1p_complex ER demanosylation I, no gene assigned.
- H2O + GTP + YDL093W_M8 → H+ + phosphate + GDP + YDL093W_M8_COP_coated in the endoplasmic reticulum. YDL093W_M8_COPII_TransM_ERGL1B_sec_Sec12p_Sar1p_Sec23p_Sec24p_Bet1p_Bos1p_complex Pre budding complex forming for soluble proteins, no gene assigned.
- 19 H2O + 19 ATP + YDL093W_M9 → 19 H+ + 19 phosphate + 19 ADP + YDL093W_M9_misf in the endoplasmic reticulum. YDL093W M9 ERAD misfold sec Kar2p complex, no gene assigned.
- YDL093W_M9_misf → YDL093W_M9_misf_G1 in the endoplasmic reticulum. YDL093W M9 ERAD2B, no gene assigned.
- 4 H2O + YDL093W_M9_misf_G1 → 4 D-mannose + YDL093W_M9_misf_G2 in the endoplasmic reticulum. YDL093W_M9_ER demanosylation_s_ERAD3A_sec_Mns1p_complex, no gene assigned.
- 4 H2O + YDL093W_M9_misf_G2 → 4 D-mannose + YDL093W_M9_misf_G3 in the endoplasmic reticulum. YDL093W_M9_ERNG_FL_NG_Htm1p_Pdi1P complex ER demanosylation, no gene assigned.
- YDL093W_M9_misf_G3 → YDL093W_M9_misf_G4 in the endoplasmic reticulum. YDL093W M9 GPImisfoldII, no gene assigned.
- YDL093W_M9_misf_G4 → YDL093W_M9_misf_G5 in the endoplasmic reticulum. YDL093W M9 sec Cue1p Ubc6p Ubc7p Hrd1p Hrd3p Der1p complex, no gene assigned.
- YDL093W_M9_misf_G4 → YDL093W_M9_misf_G5 in the endoplasmic reticulum. YDL093W M9 ERADM2 sec Cue1p Ubc6p Ubc7p Doa10p complex, no gene assigned.
- YDL093W_M9_misf → YDL093W_M9_misf2 in the endoplasmic reticulum. YDL093W M9 cycle accumulation, no gene assigned.
- 190 H2O + 190 ATP + YDL093W_M9_misf2 → 190 H+ + 190 phosphate + 190 ADP + YDL093W_M9_misfolding_acc in the endoplasmic reticulum. YDL093W M9 cycle accumulation sec acc kar2p complex, no gene assigned.
- 3 Glucose(3)Mannose(9)GlucoseNAc(2)-PP-dolichol + YDL095W → 3 dolichyl phosphate + YDL095W_G3M9 in the endoplasmic reticulum. YDL095W_ERNG_NG_OSTC_complex ER N-glycosylation, no gene assigned.
- 3 H2O + YDL095W_G3M9 → 3 D-glucose + YDL095W_G2M9 in the endoplasmic reticulum. YDL095W_ERNG_FLI_NG_Cwh41p_complex ER Glycan trimming I, no gene assigned.
- 3 H2O + YDL095W_G2M9 → 3 D-glucose + YDL095W_G1M9 in the endoplasmic reticulum. YDL095W_ERNG_FLII_NG_Rot2p_complex ER Glycan trimming II, no gene assigned.
- 3 H2O + YDL095W_G1M9 → 3 D-glucose + YDL095W_M9 in the endoplasmic reticulum. YDL095W_ERNG_FLIII_NG_Rot2p_complex ER Glycan trimming III, no gene assigned.
- 3 H2O + YDL095W_M9 → 3 D-mannose + YDL095W_M8 in the endoplasmic reticulum. YDL095W_ERNG_FLIV_NG_Mns1p_complex ER demanosylation I, no gene assigned.
- H2O + GTP + YDL095W_M8 → H+ + phosphate + GDP + YDL095W_M8_COP_coated in the endoplasmic reticulum. YDL095W_M8_COPII_TransM_ERGL1B_sec_Sec12p_Sar1p_Sec23p_Sec24p_Bet1p_Bos1p_complex Pre budding complex forming for soluble proteins, no gene assigned.
- 20 H2O + 20 ATP + YDL095W_M9 → 20 H+ + 20 phosphate + 20 ADP + YDL095W_M9_misf in the endoplasmic reticulum. YDL095W M9 ERAD misfold sec Kar2p complex, no gene assigned.
- YDL095W_M9_misf → YDL095W_M9_misf_G1 in the endoplasmic reticulum. YDL095W M9 ERAD2B, no gene assigned.
- 3 H2O + YDL095W_M9_misf_G1 → 3 D-mannose + YDL095W_M9_misf_G2 in the endoplasmic reticulum. YDL095W_M9_ER demanosylation_s_ERAD3A_sec_Mns1p_complex, no gene assigned.
- 3 H2O + YDL095W_M9_misf_G2 → 3 D-mannose + YDL095W_M9_misf_G3 in the endoplasmic reticulum. YDL095W_M9_ERNG_FL_NG_Htm1p_Pdi1P complex ER demanosylation, no gene assigned.
- YDL095W_M9_misf_G3 → YDL095W_M9_misf_G4 in the endoplasmic reticulum. YDL095W M9 GPImisfoldII, no gene assigned.
- YDL095W_M9_misf_G4 → YDL095W_M9_misf_G5 in the endoplasmic reticulum. YDL095W M9 sec Cue1p Ubc6p Ubc7p Hrd1p Hrd3p Der1p complex, no gene assigned.
- YDL095W_M9_misf_G4 → YDL095W_M9_misf_G5 in the endoplasmic reticulum. YDL095W M9 ERADM2 sec Cue1p Ubc6p Ubc7p Doa10p complex, no gene assigned.
- YDL095W_M9_misf → YDL095W_M9_misf2 in the endoplasmic reticulum. YDL095W M9 cycle accumulation, no gene assigned.
- 200 H2O + 200 ATP + YDL095W_M9_misf2 → 200 H+ + 200 phosphate + 200 ADP + YDL095W_M9_misfolding_acc in the endoplasmic reticulum. YDL095W M9 cycle accumulation sec acc kar2p complex, no gene assigned.
- 15 Glucose(3)Mannose(9)GlucoseNAc(2)-PP-dolichol + YDR261C → 15 dolichyl phosphate + YDR261C_G3M9 in the endoplasmic reticulum. YDR261C_ERNG_NG_OSTC_complex ER N-glycosylation, no gene assigned.
- 15 H2O + YDR261C_G3M9 → 15 D-glucose + YDR261C_G2M9 in the endoplasmic reticulum. YDR261C_ERNG_FLI_NG_Cwh41p_complex ER Glycan trimming I, no gene assigned.
- 15 H2O + YDR261C_G2M9 → 15 D-glucose + YDR261C_G1M9 in the endoplasmic reticulum. YDR261C_ERNG_FLII_NG_Rot2p_complex ER Glycan trimming II, no gene assigned.
- 15 H2O + YDR261C_G1M9 → 15 D-glucose + YDR261C_M9 in the endoplasmic reticulum. YDR261C_ERNG_FLIII_NG_Rot2p_complex ER Glycan trimming III, no gene assigned.
- 15 H2O + YDR261C_M9 → 15 D-mannose + YDR261C_M8 in the endoplasmic reticulum. YDR261C_ERNG_FLIV_NG_Mns1p_complex ER demanosylation I, no gene assigned.
- H2O + GTP + YDR261C_M8 → H+ + phosphate + GDP + YDR261C_M8_COP_coated in the endoplasmic reticulum. YDR261C_M8_s_COPII_normal_ERGL1A_sec_Sec12p_Sar1p_Sec23p_Sec24p_Erv29p_Bet1p_Bos1p_complex Pre budding complex forming for soluble proteins, no gene assigned.
- 14 H2O + 14 ATP + YDR261C_M9 → 14 H+ + 14 phosphate + 14 ADP + YDR261C_M9_misf in the endoplasmic reticulum. YDR261C M9 ERAD misfold sec Kar2p complex, no gene assigned.
- YDR261C_M9_misf → YDR261C_M9_misf_G1 in the endoplasmic reticulum. YDR261C M9 ERAD2B, no gene assigned.
- 15 H2O + YDR261C_M9_misf_G1 → 15 D-mannose + YDR261C_M9_misf_G2 in the endoplasmic reticulum. YDR261C_M9_ER demanosylation_s_ERAD3A_sec_Mns1p_complex, no gene assigned.
- 15 H2O + YDR261C_M9_misf_G2 → 15 D-mannose + YDR261C_M9_misf_G3 in the endoplasmic reticulum. YDR261C_M9_ERNG_FL_NG_Htm1p_Pdi1P complex ER demanosylation, no gene assigned.
- YDR261C_M9_misf_G3 → YDR261C_M9_misf_G4 in the endoplasmic reticulum. YDR261C M9 GPImisfoldII, no gene assigned.
- YDR261C_M9_misf_G4 → YDR261C_M9_misf_G5 in the endoplasmic reticulum. YDR261C_M9_Survaliancecplx formation of misfoled protein_Yos9p_Hrd3p_Hrd1p_Usa1p_Der1p, no gene assigned.
- YDR261C_M9_misf → YDR261C_M9_misf2 in the endoplasmic reticulum. YDR261C M9 cycle accumulation, no gene assigned.
- 140 H2O + 140 ATP + YDR261C_M9_misf2 → 140 H+ + 140 phosphate + 140 ADP + YDR261C_M9_misfolding_acc in the endoplasmic reticulum. YDR261C M9 cycle accumulation sec acc kar2p complex, no gene assigned.
- 2 Glucose(3)Mannose(9)GlucoseNAc(2)-PP-dolichol + YDR342C → 2 dolichyl phosphate + YDR342C_G3M9 in the endoplasmic reticulum. YDR342C_ERNG_NG_OSTC_complex ER N-glycosylation, no gene assigned.
- 2 H2O + YDR342C_G3M9 → 2 D-glucose + YDR342C_G2M9 in the endoplasmic reticulum. YDR342C_ERNG_FLI_NG_Cwh41p_complex ER Glycan trimming I, no gene assigned.
- 2 H2O + YDR342C_G2M9 → 2 D-glucose + YDR342C_G1M9 in the endoplasmic reticulum. YDR342C_ERNG_FLII_NG_Rot2p_complex ER Glycan trimming II, no gene assigned.
- 2 H2O + YDR342C_G1M9 → 2 D-glucose + YDR342C_M9 in the endoplasmic reticulum. YDR342C_ERNG_FLIII_NG_Rot2p_complex ER Glycan trimming III, no gene assigned.
- 2 H2O + YDR342C_M9 → 2 D-mannose + YDR342C_M8 in the endoplasmic reticulum. YDR342C_ERNG_FLIV_NG_Mns1p_complex ER demanosylation I, no gene assigned.
- H2O + GTP + YDR342C_M8 → H+ + phosphate + GDP + YDR342C_M8_COP_coated in the endoplasmic reticulum. YDR342C_M8_COPII_TransM_ERGL1B_sec_Sec12p_Sar1p_Sec23p_Sec24p_Bet1p_Bos1p_complex Pre budding complex forming for soluble proteins, no gene assigned.
- 14 H2O + 14 ATP + YDR342C_M9 → 14 H+ + 14 phosphate + 14 ADP + YDR342C_M9_misf in the endoplasmic reticulum. YDR342C M9 ERAD misfold sec Kar2p complex, no gene assigned.
- YDR342C_M9_misf → YDR342C_M9_misf_G1 in the endoplasmic reticulum. YDR342C M9 ERAD2B, no gene assigned.
- 2 H2O + YDR342C_M9_misf_G1 → 2 D-mannose + YDR342C_M9_misf_G2 in the endoplasmic reticulum. YDR342C_M9_ER demanosylation_s_ERAD3A_sec_Mns1p_complex, no gene assigned.
- 2 H2O + YDR342C_M9_misf_G2 → 2 D-mannose + YDR342C_M9_misf_G3 in the endoplasmic reticulum. YDR342C_M9_ERNG_FL_NG_Htm1p_Pdi1P complex ER demanosylation, no gene assigned.
- YDR342C_M9_misf_G3 → YDR342C_M9_misf_G4 in the endoplasmic reticulum. YDR342C M9 GPImisfoldII, no gene assigned.
- YDR342C_M9_misf_G4 → YDR342C_M9_misf_G5 in the endoplasmic reticulum. YDR342C_M9_Survaliancecplx formation of misfoled protein_Yos9p_Hrd3p_Hrd1p_Usa1p_Der1p, no gene assigned.
- YDR342C_M9_misf → YDR342C_M9_misf2 in the endoplasmic reticulum. YDR342C M9 cycle accumulation, no gene assigned.
- 140 H2O + 140 ATP + YDR342C_M9_misf2 → 140 H+ + 140 phosphate + 140 ADP + YDR342C_M9_misfolding_acc in the endoplasmic reticulum. YDR342C M9 cycle accumulation sec acc kar2p complex, no gene assigned.
- 2 Glucose(3)Mannose(9)GlucoseNAc(2)-PP-dolichol + YDR343C → 2 dolichyl phosphate + YDR343C_G3M9 in the endoplasmic reticulum. YDR343C_ERNG_NG_OSTC_complex ER N-glycosylation, no gene assigned.
- 2 H2O + YDR343C_G3M9 → 2 D-glucose + YDR343C_G2M9 in the endoplasmic reticulum. YDR343C_ERNG_FLI_NG_Cwh41p_complex ER Glycan trimming I, no gene assigned.
- 2 H2O + YDR343C_G2M9 → 2 D-glucose + YDR343C_G1M9 in the endoplasmic reticulum. YDR343C_ERNG_FLII_NG_Rot2p_complex ER Glycan trimming II, no gene assigned.
- 2 H2O + YDR343C_G1M9 → 2 D-glucose + YDR343C_M9 in the endoplasmic reticulum. YDR343C_ERNG_FLIII_NG_Rot2p_complex ER Glycan trimming III, no gene assigned.
- 2 H2O + YDR343C_M9 → 2 D-mannose + YDR343C_M8 in the endoplasmic reticulum. YDR343C_ERNG_FLIV_NG_Mns1p_complex ER demanosylation I, no gene assigned.
- H2O + GTP + YDR343C_M8 → H+ + phosphate + GDP + YDR343C_M8_COP_coated in the endoplasmic reticulum. YDR343C_M8_COPII_TransM_ERGL1B_sec_Sec12p_Sar1p_Sec23p_Sec24p_Bet1p_Bos1p_complex Pre budding complex forming for soluble proteins, no gene assigned.
- 14 H2O + 14 ATP + YDR343C_M9 → 14 H+ + 14 phosphate + 14 ADP + YDR343C_M9_misf in the endoplasmic reticulum. YDR343C M9 ERAD misfold sec Kar2p complex, no gene assigned.
- YDR343C_M9_misf → YDR343C_M9_misf_G1 in the endoplasmic reticulum. YDR343C M9 ERAD2B, no gene assigned.
- 2 H2O + YDR343C_M9_misf_G1 → 2 D-mannose + YDR343C_M9_misf_G2 in the endoplasmic reticulum. YDR343C_M9_ER demanosylation_s_ERAD3A_sec_Mns1p_complex, no gene assigned.
- 2 H2O + YDR343C_M9_misf_G2 → 2 D-mannose + YDR343C_M9_misf_G3 in the endoplasmic reticulum. YDR343C_M9_ERNG_FL_NG_Htm1p_Pdi1P complex ER demanosylation, no gene assigned.
- YDR343C_M9_misf_G3 → YDR343C_M9_misf_G4 in the endoplasmic reticulum. YDR343C M9 GPImisfoldII, no gene assigned.
- YDR343C_M9_misf_G4 → YDR343C_M9_misf_G5 in the endoplasmic reticulum. YDR343C_M9_Survaliancecplx formation of misfoled protein_Yos9p_Hrd3p_Hrd1p_Usa1p_Der1p, no gene assigned.
- YDR343C_M9_misf → YDR343C_M9_misf2 in the endoplasmic reticulum. YDR343C M9 cycle accumulation, no gene assigned.
- 140 H2O + 140 ATP + YDR343C_M9_misf2 → 140 H+ + 140 phosphate + 140 ADP + YDR343C_M9_misfolding_acc in the endoplasmic reticulum. YDR343C M9 cycle accumulation sec acc kar2p complex, no gene assigned.
- 2 Glucose(3)Mannose(9)GlucoseNAc(2)-PP-dolichol + YDR345C → 2 dolichyl phosphate + YDR345C_G3M9 in the endoplasmic reticulum. YDR345C_ERNG_NG_OSTC_complex ER N-glycosylation, no gene assigned.
- 2 H2O + YDR345C_G3M9 → 2 D-glucose + YDR345C_G2M9 in the endoplasmic reticulum. YDR345C_ERNG_FLI_NG_Cwh41p_complex ER Glycan trimming I, no gene assigned.
- 2 H2O + YDR345C_G2M9 → 2 D-glucose + YDR345C_G1M9 in the endoplasmic reticulum. YDR345C_ERNG_FLII_NG_Rot2p_complex ER Glycan trimming II, no gene assigned.
- 2 H2O + YDR345C_G1M9 → 2 D-glucose + YDR345C_M9 in the endoplasmic reticulum. YDR345C_ERNG_FLIII_NG_Rot2p_complex ER Glycan trimming III, no gene assigned.
- 2 H2O + YDR345C_M9 → 2 D-mannose + YDR345C_M8 in the endoplasmic reticulum. YDR345C_ERNG_FLIV_NG_Mns1p_complex ER demanosylation I, no gene assigned.
- H2O + GTP + YDR345C_M8 → H+ + phosphate + GDP + YDR345C_M8_COP_coated in the endoplasmic reticulum. YDR345C_M8_COPII_TransM_ERGL1B_sec_Sec12p_Sar1p_Sec23p_Sec24p_Bet1p_Bos1p_complex Pre budding complex forming for soluble proteins, no gene assigned.
- 14 H2O + 14 ATP + YDR345C_M9 → 14 H+ + 14 phosphate + 14 ADP + YDR345C_M9_misf in the endoplasmic reticulum. YDR345C M9 ERAD misfold sec Kar2p complex, no gene assigned.
- YDR345C_M9_misf → YDR345C_M9_misf_G1 in the endoplasmic reticulum. YDR345C M9 ERAD2B, no gene assigned.
- 2 H2O + YDR345C_M9_misf_G1 → 2 D-mannose + YDR345C_M9_misf_G2 in the endoplasmic reticulum. YDR345C_M9_ER demanosylation_s_ERAD3A_sec_Mns1p_complex, no gene assigned.
- 2 H2O + YDR345C_M9_misf_G2 → 2 D-mannose + YDR345C_M9_misf_G3 in the endoplasmic reticulum. YDR345C_M9_ERNG_FL_NG_Htm1p_Pdi1P complex ER demanosylation, no gene assigned.
- YDR345C_M9_misf_G3 → YDR345C_M9_misf_G4 in the endoplasmic reticulum. YDR345C M9 GPImisfoldII, no gene assigned.
- YDR345C_M9_misf_G4 → YDR345C_M9_misf_G5 in the endoplasmic reticulum. YDR345C_M9_Survaliancecplx formation of misfoled protein_Yos9p_Hrd3p_Hrd1p_Usa1p_Der1p, no gene assigned.
- YDR345C_M9_misf → YDR345C_M9_misf2 in the endoplasmic reticulum. YDR345C M9 cycle accumulation, no gene assigned.
- 140 H2O + 140 ATP + YDR345C_M9_misf2 → 140 H+ + 140 phosphate + 140 ADP + YDR345C_M9_misfolding_acc in the endoplasmic reticulum. YDR345C M9 cycle accumulation sec acc kar2p complex, no gene assigned.
- 4 Glucose(3)Mannose(9)GlucoseNAc(2)-PP-dolichol + YDR371W → 4 dolichyl phosphate + YDR371W_G3M9 in the endoplasmic reticulum. YDR371W_ERNG_NG_OSTC_complex ER N-glycosylation, no gene assigned.
- 4 H2O + YDR371W_G3M9 → 4 D-glucose + YDR371W_G2M9 in the endoplasmic reticulum. YDR371W_ERNG_FLI_NG_Cwh41p_complex ER Glycan trimming I, no gene assigned.
- 4 H2O + YDR371W_G2M9 → 4 D-glucose + YDR371W_G1M9 in the endoplasmic reticulum. YDR371W_ERNG_FLII_NG_Rot2p_complex ER Glycan trimming II, no gene assigned.
- 4 H2O + YDR371W_G1M9 → 4 D-glucose + YDR371W_M9 in the endoplasmic reticulum. YDR371W_ERNG_FLIII_NG_Rot2p_complex ER Glycan trimming III, no gene assigned.
- 4 H2O + YDR371W_M9 → 4 D-mannose + YDR371W_M8 in the endoplasmic reticulum. YDR371W_ERNG_FLIV_NG_Mns1p_complex ER demanosylation I, no gene assigned.
- H2O + GTP + YDR371W_M8 → H+ + phosphate + GDP + YDR371W_M8_COP_coated in the endoplasmic reticulum. YDR371W_M8_s_COPII_normal_ERGL1A_sec_Sec12p_Sar1p_Sec23p_Sec24p_Erv29p_Bet1p_Bos1p_complex Pre budding complex forming for soluble proteins, no gene assigned.
- 13 H2O + 13 ATP + YDR371W_M9 → 13 H+ + 13 phosphate + 13 ADP + YDR371W_M9_misf in the endoplasmic reticulum. YDR371W M9 ERAD misfold sec Kar2p complex, no gene assigned.
- YDR371W_M9_misf → YDR371W_M9_misf_G1 in the endoplasmic reticulum. YDR371W M9 ERAD2B, no gene assigned.
- 4 H2O + YDR371W_M9_misf_G1 → 4 D-mannose + YDR371W_M9_misf_G2 in the endoplasmic reticulum. YDR371W_M9_ER demanosylation_s_ERAD3A_sec_Mns1p_complex, no gene assigned.
- 4 H2O + YDR371W_M9_misf_G2 → 4 D-mannose + YDR371W_M9_misf_G3 in the endoplasmic reticulum. YDR371W_M9_ERNG_FL_NG_Htm1p_Pdi1P complex ER demanosylation, no gene assigned.
- YDR371W_M9_misf_G3 → YDR371W_M9_misf_G4 in the endoplasmic reticulum. YDR371W M9 GPImisfoldII, no gene assigned.
- YDR371W_M9_misf_G4 → YDR371W_M9_misf_G5 in the endoplasmic reticulum. YDR371W_M9_Survaliancecplx formation of misfoled protein_Yos9p_Hrd3p_Hrd1p_Usa1p_Der1p, no gene assigned.
- YDR371W_M9_misf → YDR371W_M9_misf2 in the endoplasmic reticulum. YDR371W M9 cycle accumulation, no gene assigned.
- 130 H2O + 130 ATP + YDR371W_M9_misf2 → 130 H+ + 130 phosphate + 130 ADP + YDR371W_M9_misfolding_acc in the endoplasmic reticulum. YDR371W M9 cycle accumulation sec acc kar2p complex, no gene assigned.
- 3 Glucose(3)Mannose(9)GlucoseNAc(2)-PP-dolichol + YDR452W → 3 dolichyl phosphate + YDR452W_G3M9 in the endoplasmic reticulum. YDR452W_ERNG_NG_OSTC_complex ER N-glycosylation, no gene assigned.
- 3 H2O + YDR452W_G3M9 → 3 D-glucose + YDR452W_G2M9 in the endoplasmic reticulum. YDR452W_ERNG_FLI_NG_Cwh41p_complex ER Glycan trimming I, no gene assigned.
- 3 H2O + YDR452W_G2M9 → 3 D-glucose + YDR452W_G1M9 in the endoplasmic reticulum. YDR452W_ERNG_FLII_NG_Rot2p_complex ER Glycan trimming II, no gene assigned.
- 3 H2O + YDR452W_G1M9 → 3 D-glucose + YDR452W_M9 in the endoplasmic reticulum. YDR452W_ERNG_FLIII_NG_Rot2p_complex ER Glycan trimming III, no gene assigned.
- 3 H2O + YDR452W_M9 → 3 D-mannose + YDR452W_M8 in the endoplasmic reticulum. YDR452W_ERNG_FLIV_NG_Mns1p_complex ER demanosylation I, no gene assigned.
- H2O + GTP + YDR452W_M8 → H+ + phosphate + GDP + YDR452W_M8_COP_coated in the endoplasmic reticulum. YDR452W_M8_COPII_TransM_ERGL1B_sec_Sec12p_Sar1p_Sec23p_Sec24p_Bet1p_Bos1p_complex Pre budding complex forming for soluble proteins, no gene assigned.
- 17 H2O + 17 ATP + YDR452W_M9 → 17 H+ + 17 phosphate + 17 ADP + YDR452W_M9_misf in the endoplasmic reticulum. YDR452W M9 ERAD misfold sec Kar2p complex, no gene assigned.
- YDR452W_M9_misf → YDR452W_M9_misf_G1 in the endoplasmic reticulum. YDR452W M9 ERAD2B, no gene assigned.
- 3 H2O + YDR452W_M9_misf_G1 → 3 D-mannose + YDR452W_M9_misf_G2 in the endoplasmic reticulum. YDR452W_M9_ER demanosylation_s_ERAD3A_sec_Mns1p_complex, no gene assigned.
- 3 H2O + YDR452W_M9_misf_G2 → 3 D-mannose + YDR452W_M9_misf_G3 in the endoplasmic reticulum. YDR452W_M9_ERNG_FL_NG_Htm1p_Pdi1P complex ER demanosylation, no gene assigned.
- YDR452W_M9_misf_G3 → YDR452W_M9_misf_G4 in the endoplasmic reticulum. YDR452W M9 GPImisfoldII, no gene assigned.
- YDR452W_M9_misf_G4 → YDR452W_M9_misf_G5 in the endoplasmic reticulum. YDR452W_M9_Survaliancecplx formation of misfoled protein_Yos9p_Hrd3p_Hrd1p_Usa1p_Der1p, no gene assigned.
- YDR452W_M9_misf → YDR452W_M9_misf2 in the endoplasmic reticulum. YDR452W M9 cycle accumulation, no gene assigned.
- 170 H2O + 170 ATP + YDR452W_M9_misf2 → 170 H+ + 170 phosphate + 170 ADP + YDR452W_M9_misfolding_acc in the endoplasmic reticulum. YDR452W M9 cycle accumulation sec acc kar2p complex, no gene assigned.
- 4 Glucose(3)Mannose(9)GlucoseNAc(2)-PP-dolichol + YDR456W → 4 dolichyl phosphate + YDR456W_G3M9 in the endoplasmic reticulum. YDR456W_ERNG_NG_OSTC_complex ER N-glycosylation, no gene assigned.
- 4 H2O + YDR456W_G3M9 → 4 D-glucose + YDR456W_G2M9 in the endoplasmic reticulum. YDR456W_ERNG_FLI_NG_Cwh41p_complex ER Glycan trimming I, no gene assigned.
- 4 H2O + YDR456W_G2M9 → 4 D-glucose + YDR456W_G1M9 in the endoplasmic reticulum. YDR456W_ERNG_FLII_NG_Rot2p_complex ER Glycan trimming II, no gene assigned.
- 4 H2O + YDR456W_G1M9 → 4 D-glucose + YDR456W_M9 in the endoplasmic reticulum. YDR456W_ERNG_FLIII_NG_Rot2p_complex ER Glycan trimming III, no gene assigned.
- 4 H2O + YDR456W_M9 → 4 D-mannose + YDR456W_M8 in the endoplasmic reticulum. YDR456W_ERNG_FLIV_NG_Mns1p_complex ER demanosylation I, no gene assigned.
- H2O + GTP + YDR456W_M8 → H+ + phosphate + GDP + YDR456W_M8_COP_coated in the endoplasmic reticulum. YDR456W_M8_COPII_TransM_ERGL1B_sec_Sec12p_Sar1p_Sec23p_Sec24p_Bet1p_Bos1p_complex Pre budding complex forming for soluble proteins, no gene assigned.
- 16 H2O + 16 ATP + YDR456W_M9 → 16 H+ + 16 phosphate + 16 ADP + YDR456W_M9_misf in the endoplasmic reticulum. YDR456W M9 ERAD misfold sec Kar2p complex, no gene assigned.
- YDR456W_M9_misf → YDR456W_M9_misf_G1 in the endoplasmic reticulum. YDR456W M9 ERAD2B, no gene assigned.
- 4 H2O + YDR456W_M9_misf_G1 → 4 D-mannose + YDR456W_M9_misf_G2 in the endoplasmic reticulum. YDR456W_M9_ER demanosylation_s_ERAD3A_sec_Mns1p_complex, no gene assigned.
- 4 H2O + YDR456W_M9_misf_G2 → 4 D-mannose + YDR456W_M9_misf_G3 in the endoplasmic reticulum. YDR456W_M9_ERNG_FL_NG_Htm1p_Pdi1P complex ER demanosylation, no gene assigned.
- YDR456W_M9_misf_G3 → YDR456W_M9_misf_G4 in the endoplasmic reticulum. YDR456W M9 GPImisfoldII, no gene assigned.
- YDR456W_M9_misf_G4 → YDR456W_M9_misf_G5 in the endoplasmic reticulum. YDR456W M9 sec Cue1p Ubc6p Ubc7p Hrd1p Hrd3p Der1p complex, no gene assigned.
- YDR456W_M9_misf_G4 → YDR456W_M9_misf_G5 in the endoplasmic reticulum. YDR456W M9 ERADM2 sec Cue1p Ubc6p Ubc7p Doa10p complex, no gene assigned.
- YDR456W_M9_misf → YDR456W_M9_misf2 in the endoplasmic reticulum. YDR456W M9 cycle accumulation, no gene assigned.
- 160 H2O + 160 ATP + YDR456W_M9_misf2 → 160 H+ + 160 phosphate + 160 ADP + YDR456W_M9_misfolding_acc in the endoplasmic reticulum. YDR456W M9 cycle accumulation sec acc kar2p complex, no gene assigned.
- 2 Glucose(3)Mannose(9)GlucoseNAc(2)-PP-dolichol + YDR481C → 2 dolichyl phosphate + YDR481C_G3M9 in the endoplasmic reticulum. YDR481C_ERNG_NG_OSTC_complex ER N-glycosylation, no gene assigned.
- 2 H2O + YDR481C_G3M9 → 2 D-glucose + YDR481C_G2M9 in the endoplasmic reticulum. YDR481C_ERNG_FLI_NG_Cwh41p_complex ER Glycan trimming I, no gene assigned.
- 2 H2O + YDR481C_G2M9 → 2 D-glucose + YDR481C_G1M9 in the endoplasmic reticulum. YDR481C_ERNG_FLII_NG_Rot2p_complex ER Glycan trimming II, no gene assigned.
- 2 H2O + YDR481C_G1M9 → 2 D-glucose + YDR481C_M9 in the endoplasmic reticulum. YDR481C_ERNG_FLIII_NG_Rot2p_complex ER Glycan trimming III, no gene assigned.
- 2 H2O + YDR481C_M9 → 2 D-mannose + YDR481C_M8 in the endoplasmic reticulum. YDR481C_ERNG_FLIV_NG_Mns1p_complex ER demanosylation I, no gene assigned.
- H2O + GTP + YDR481C_M8 → H+ + phosphate + GDP + YDR481C_M8_COP_coated in the endoplasmic reticulum. YDR481C_M8_COPII_TransM_ERGL1B_sec_Sec12p_Sar1p_Sec23p_Sec24p_Bet1p_Bos1p_complex Pre budding complex forming for soluble proteins, no gene assigned.
- 14 H2O + 14 ATP + YDR481C_M9 → 14 H+ + 14 phosphate + 14 ADP + YDR481C_M9_misf in the endoplasmic reticulum. YDR481C M9 ERAD misfold sec Kar2p complex, no gene assigned.
- YDR481C_M9_misf → YDR481C_M9_misf_G1 in the endoplasmic reticulum. YDR481C M9 ERAD2B, no gene assigned.
- 2 H2O + YDR481C_M9_misf_G1 → 2 D-mannose + YDR481C_M9_misf_G2 in the endoplasmic reticulum. YDR481C_M9_ER demanosylation_s_ERAD3A_sec_Mns1p_complex, no gene assigned.
- 2 H2O + YDR481C_M9_misf_G2 → 2 D-mannose + YDR481C_M9_misf_G3 in the endoplasmic reticulum. YDR481C_M9_ERNG_FL_NG_Htm1p_Pdi1P complex ER demanosylation, no gene assigned.
- YDR481C_M9_misf_G3 → YDR481C_M9_misf_G4 in the endoplasmic reticulum. YDR481C M9 GPImisfoldII, no gene assigned.
- YDR481C_M9_misf_G4 → YDR481C_M9_misf_G5 in the endoplasmic reticulum. YDR481C_M9_Survaliancecplx formation of misfoled protein_Yos9p_Hrd3p_Hrd1p_Usa1p_Der1p, no gene assigned.
- YDR481C_M9_misf → YDR481C_M9_misf2 in the endoplasmic reticulum. YDR481C M9 cycle accumulation, no gene assigned.
- 140 H2O + 140 ATP + YDR481C_M9_misf2 → 140 H+ + 140 phosphate + 140 ADP + YDR481C_M9_misfolding_acc in the endoplasmic reticulum. YDR481C M9 cycle accumulation sec acc kar2p complex, no gene assigned.
- Glucose(3)Mannose(9)GlucoseNAc(2)-PP-dolichol + YDR483W → dolichyl phosphate + YDR483W_G3M9 in the endoplasmic reticulum. YDR483W_ERNG_NG_OSTC_complex ER N-glycosylation, no gene assigned.
- H2O + YDR483W_G3M9 → D-glucose + YDR483W_G2M9 in the endoplasmic reticulum. YDR483W_ERNG_FLI_NG_Cwh41p_complex ER Glycan trimming I, no gene assigned.
- H2O + YDR483W_G2M9 → D-glucose + YDR483W_G1M9 in the endoplasmic reticulum. YDR483W_ERNG_FLII_NG_Rot2p_complex ER Glycan trimming II, no gene assigned.
- H2O + YDR483W_G1M9 → D-glucose + YDR483W_M9 in the endoplasmic reticulum. YDR483W_ERNG_FLIII_NG_Rot2p_complex ER Glycan trimming III, no gene assigned.
- H2O + YDR483W_M9 → D-mannose + YDR483W_M8 in the endoplasmic reticulum. YDR483W_ERNG_FLIV_NG_Mns1p_complex ER demanosylation I, no gene assigned.
- H2O + GTP + YDR483W_M8 → H+ + phosphate + GDP + YDR483W_M8_COP_coated in the endoplasmic reticulum. YDR483W_M8_COPII_TransM_ERGL1B_sec_Sec12p_Sar1p_Sec23p_Sec24p_Bet1p_Bos1p_complex Pre budding complex forming for soluble proteins, no gene assigned.
- 11 H2O + 11 ATP + YDR483W_M9 → 11 H+ + 11 phosphate + 11 ADP + YDR483W_M9_misf in the endoplasmic reticulum. YDR483W M9 ERAD misfold sec Kar2p complex, no gene assigned.
- YDR483W_M9_misf → YDR483W_M9_misf_G1 in the endoplasmic reticulum. YDR483W M9 ERAD2B, no gene assigned.
- H2O + YDR483W_M9_misf_G1 → D-mannose + YDR483W_M9_misf_G2 in the endoplasmic reticulum. YDR483W_M9_ER demanosylation_s_ERAD3A_sec_Mns1p_complex, no gene assigned.
- H2O + YDR483W_M9_misf_G2 → D-mannose + YDR483W_M9_misf_G3 in the endoplasmic reticulum. YDR483W_M9_ERNG_FL_NG_Htm1p_Pdi1P complex ER demanosylation, no gene assigned.
- YDR483W_M9_misf_G3 → YDR483W_M9_misf_G4 in the endoplasmic reticulum. YDR483W M9 GPImisfoldII, no gene assigned.
- YDR483W_M9_misf_G4 → YDR483W_M9_misf_G5 in the endoplasmic reticulum. YDR483W_M9_Survaliancecplx formation of misfoled protein_Yos9p_Hrd3p_Hrd1p_Usa1p_Der1p, no gene assigned.
- YDR483W_M9_misf → YDR483W_M9_misf2 in the endoplasmic reticulum. YDR483W M9 cycle accumulation, no gene assigned.
- 110 H2O + 110 ATP + YDR483W_M9_misf2 → 110 H+ + 110 phosphate + 110 ADP + YDR483W_M9_misfolding_acc in the endoplasmic reticulum. YDR483W M9 cycle accumulation sec acc kar2p complex, no gene assigned.
- Glucose(3)Mannose(9)GlucoseNAc(2)-PP-dolichol + YDR497C → dolichyl phosphate + YDR497C_G3M9 in the endoplasmic reticulum. YDR497C_ERNG_NG_OSTC_complex ER N-glycosylation, no gene assigned.
- H2O + YDR497C_G3M9 → D-glucose + YDR497C_G2M9 in the endoplasmic reticulum. YDR497C_ERNG_FLI_NG_Cwh41p_complex ER Glycan trimming I, no gene assigned.
- H2O + YDR497C_G2M9 → D-glucose + YDR497C_G1M9 in the endoplasmic reticulum. YDR497C_ERNG_FLII_NG_Rot2p_complex ER Glycan trimming II, no gene assigned.
- H2O + YDR497C_G1M9 → D-glucose + YDR497C_M9 in the endoplasmic reticulum. YDR497C_ERNG_FLIII_NG_Rot2p_complex ER Glycan trimming III, no gene assigned.
- H2O + YDR497C_M9 → D-mannose + YDR497C_M8 in the endoplasmic reticulum. YDR497C_ERNG_FLIV_NG_Mns1p_complex ER demanosylation I, no gene assigned.
- H2O + GTP + YDR497C_M8 → H+ + phosphate + GDP + YDR497C_M8_COP_coated in the endoplasmic reticulum. YDR497C_M8_COPII_TransM_ERGL1B_sec_Sec12p_Sar1p_Sec23p_Sec24p_Bet1p_Bos1p_complex Pre budding complex forming for soluble proteins, no gene assigned.
- 15 H2O + 15 ATP + YDR497C_M9 → 15 H+ + 15 phosphate + 15 ADP + YDR497C_M9_misf in the endoplasmic reticulum. YDR497C M9 ERAD misfold sec Kar2p complex, no gene assigned.
- YDR497C_M9_misf → YDR497C_M9_misf_G1 in the endoplasmic reticulum. YDR497C M9 ERAD2B, no gene assigned.
- H2O + YDR497C_M9_misf_G1 → D-mannose + YDR497C_M9_misf_G2 in the endoplasmic reticulum. YDR497C_M9_ER demanosylation_s_ERAD3A_sec_Mns1p_complex, no gene assigned.
- H2O + YDR497C_M9_misf_G2 → D-mannose + YDR497C_M9_misf_G3 in the endoplasmic reticulum. YDR497C_M9_ERNG_FL_NG_Htm1p_Pdi1P complex ER demanosylation, no gene assigned.
- YDR497C_M9_misf_G3 → YDR497C_M9_misf_G4 in the endoplasmic reticulum. YDR497C M9 GPImisfoldII, no gene assigned.
- YDR497C_M9_misf_G4 → YDR497C_M9_misf_G5 in the endoplasmic reticulum. YDR497C_M9_Survaliancecplx formation of misfoled protein_Yos9p_Hrd3p_Hrd1p_Usa1p_Der1p, no gene assigned.
- YDR497C_M9_misf → YDR497C_M9_misf2 in the endoplasmic reticulum. YDR497C M9 cycle accumulation, no gene assigned.
- 150 H2O + 150 ATP + YDR497C_M9_misf2 → 150 H+ + 150 phosphate + 150 ADP + YDR497C_M9_misfolding_acc in the endoplasmic reticulum. YDR497C M9 cycle accumulation sec acc kar2p complex, no gene assigned.
- 2 Glucose(3)Mannose(9)GlucoseNAc(2)-PP-dolichol + YDR536W → 2 dolichyl phosphate + YDR536W_G3M9 in the endoplasmic reticulum. YDR536W_ERNG_NG_OSTC_complex ER N-glycosylation, no gene assigned.
- 2 H2O + YDR536W_G3M9 → 2 D-glucose + YDR536W_G2M9 in the endoplasmic reticulum. YDR536W_ERNG_FLI_NG_Cwh41p_complex ER Glycan trimming I, no gene assigned.
- 2 H2O + YDR536W_G2M9 → 2 D-glucose + YDR536W_G1M9 in the endoplasmic reticulum. YDR536W_ERNG_FLII_NG_Rot2p_complex ER Glycan trimming II, no gene assigned.
- 2 H2O + YDR536W_G1M9 → 2 D-glucose + YDR536W_M9 in the endoplasmic reticulum. YDR536W_ERNG_FLIII_NG_Rot2p_complex ER Glycan trimming III, no gene assigned.
- 2 H2O + YDR536W_M9 → 2 D-mannose + YDR536W_M8 in the endoplasmic reticulum. YDR536W_ERNG_FLIV_NG_Mns1p_complex ER demanosylation I, no gene assigned.
- H2O + GTP + YDR536W_M8 → H+ + phosphate + GDP + YDR536W_M8_COP_coated in the endoplasmic reticulum. YDR536W_M8_COPII_TransM_ERGL1B_sec_Sec12p_Sar1p_Sec23p_Sec24p_Bet1p_Bos1p_complex Pre budding complex forming for soluble proteins, no gene assigned.
- 14 H2O + 14 ATP + YDR536W_M9 → 14 H+ + 14 phosphate + 14 ADP + YDR536W_M9_misf in the endoplasmic reticulum. YDR536W M9 ERAD misfold sec Kar2p complex, no gene assigned.
- YDR536W_M9_misf → YDR536W_M9_misf_G1 in the endoplasmic reticulum. YDR536W M9 ERAD2B, no gene assigned.
- 2 H2O + YDR536W_M9_misf_G1 → 2 D-mannose + YDR536W_M9_misf_G2 in the endoplasmic reticulum. YDR536W_M9_ER demanosylation_s_ERAD3A_sec_Mns1p_complex, no gene assigned.
- 2 H2O + YDR536W_M9_misf_G2 → 2 D-mannose + YDR536W_M9_misf_G3 in the endoplasmic reticulum. YDR536W_M9_ERNG_FL_NG_Htm1p_Pdi1P complex ER demanosylation, no gene assigned.
- YDR536W_M9_misf_G3 → YDR536W_M9_misf_G4 in the endoplasmic reticulum. YDR536W M9 GPImisfoldII, no gene assigned.
- YDR536W_M9_misf_G4 → YDR536W_M9_misf_G5 in the endoplasmic reticulum. YDR536W_M9_Survaliancecplx formation of misfoled protein_Yos9p_Hrd3p_Hrd1p_Usa1p_Der1p, no gene assigned.
- YDR536W_M9_misf → YDR536W_M9_misf2 in the endoplasmic reticulum. YDR536W M9 cycle accumulation, no gene assigned.
- 140 H2O + 140 ATP + YDR536W_M9_misf2 → 140 H+ + 140 phosphate + 140 ADP + YDR536W_M9_misfolding_acc in the endoplasmic reticulum. YDR536W M9 cycle accumulation sec acc kar2p complex, no gene assigned.
- 3 Glucose(3)Mannose(9)GlucoseNAc(2)-PP-dolichol + YEL042W → 3 dolichyl phosphate + YEL042W_G3M9 in the endoplasmic reticulum. YEL042W_ERNG_NG_OSTC_complex ER N-glycosylation, no gene assigned.
- 3 H2O + YEL042W_G3M9 → 3 D-glucose + YEL042W_G2M9 in the endoplasmic reticulum. YEL042W_ERNG_FLI_NG_Cwh41p_complex ER Glycan trimming I, no gene assigned.
- 3 H2O + YEL042W_G2M9 → 3 D-glucose + YEL042W_G1M9 in the endoplasmic reticulum. YEL042W_ERNG_FLII_NG_Rot2p_complex ER Glycan trimming II, no gene assigned.
- 3 H2O + YEL042W_G1M9 → 3 D-glucose + YEL042W_M9 in the endoplasmic reticulum. YEL042W_ERNG_FLIII_NG_Rot2p_complex ER Glycan trimming III, no gene assigned.
- 3 H2O + YEL042W_M9 → 3 D-mannose + YEL042W_M8 in the endoplasmic reticulum. YEL042W_ERNG_FLIV_NG_Mns1p_complex ER demanosylation I, no gene assigned.
- H2O + GTP + YEL042W_M8 → H+ + phosphate + GDP + YEL042W_M8_COP_coated in the endoplasmic reticulum. YEL042W_M8_COPII_TransM_ERGL1B_sec_Sec12p_Sar1p_Sec23p_Sec24p_Bet1p_Bos1p_complex Pre budding complex forming for soluble proteins, no gene assigned.
- 13 H2O + 13 ATP + YEL042W_M9 → 13 H+ + 13 phosphate + 13 ADP + YEL042W_M9_misf in the endoplasmic reticulum. YEL042W M9 ERAD misfold sec Kar2p complex, no gene assigned.
- YEL042W_M9_misf → YEL042W_M9_misf_G1 in the endoplasmic reticulum. YEL042W M9 ERAD2B, no gene assigned.
- 3 H2O + YEL042W_M9_misf_G1 → 3 D-mannose + YEL042W_M9_misf_G2 in the endoplasmic reticulum. YEL042W_M9_ER demanosylation_s_ERAD3A_sec_Mns1p_complex, no gene assigned.
- 3 H2O + YEL042W_M9_misf_G2 → 3 D-mannose + YEL042W_M9_misf_G3 in the endoplasmic reticulum. YEL042W_M9_ERNG_FL_NG_Htm1p_Pdi1P complex ER demanosylation, no gene assigned.
- YEL042W_M9_misf_G3 → YEL042W_M9_misf_G4 in the endoplasmic reticulum. YEL042W M9 GPImisfoldII, no gene assigned.
- YEL042W_M9_misf_G4 → YEL042W_M9_misf_G5 in the endoplasmic reticulum. YEL042W_M9_Survaliancecplx formation of misfoled protein_Yos9p_Hrd3p_Hrd1p_Usa1p_Der1p, no gene assigned.
- YEL042W_M9_misf → YEL042W_M9_misf2 in the endoplasmic reticulum. YEL042W M9 cycle accumulation, no gene assigned.
- 130 H2O + 130 ATP + YEL042W_M9_misf2 → 130 H+ + 130 phosphate + 130 ADP + YEL042W_M9_misfolding_acc in the endoplasmic reticulum. YEL042W M9 cycle accumulation sec acc kar2p complex, no gene assigned.
- Glucose(3)Mannose(9)GlucoseNAc(2)-PP-dolichol + YFL011W → dolichyl phosphate + YFL011W_G3M9 in the endoplasmic reticulum. YFL011W_ERNG_NG_OSTC_complex ER N-glycosylation, no gene assigned.
- H2O + YFL011W_G3M9 → D-glucose + YFL011W_G2M9 in the endoplasmic reticulum. YFL011W_ERNG_FLI_NG_Cwh41p_complex ER Glycan trimming I, no gene assigned.
- H2O + YFL011W_G2M9 → D-glucose + YFL011W_G1M9 in the endoplasmic reticulum. YFL011W_ERNG_FLII_NG_Rot2p_complex ER Glycan trimming II, no gene assigned.
- H2O + YFL011W_G1M9 → D-glucose + YFL011W_M9 in the endoplasmic reticulum. YFL011W_ERNG_FLIII_NG_Rot2p_complex ER Glycan trimming III, no gene assigned.
- H2O + YFL011W_M9 → D-mannose + YFL011W_M8 in the endoplasmic reticulum. YFL011W_ERNG_FLIV_NG_Mns1p_complex ER demanosylation I, no gene assigned.
- H2O + GTP + YFL011W_M8 → H+ + phosphate + GDP + YFL011W_M8_COP_coated in the endoplasmic reticulum. YFL011W_M8_COPII_TransM_ERGL1B_sec_Sec12p_Sar1p_Sec23p_Sec24p_Bet1p_Bos1p_complex Pre budding complex forming for soluble proteins, no gene assigned.
- 14 H2O + 14 ATP + YFL011W_M9 → 14 H+ + 14 phosphate + 14 ADP + YFL011W_M9_misf in the endoplasmic reticulum. YFL011W M9 ERAD misfold sec Kar2p complex, no gene assigned.
- YFL011W_M9_misf → YFL011W_M9_misf_G1 in the endoplasmic reticulum. YFL011W M9 ERAD2B, no gene assigned.
- H2O + YFL011W_M9_misf_G1 → D-mannose + YFL011W_M9_misf_G2 in the endoplasmic reticulum. YFL011W_M9_ER demanosylation_s_ERAD3A_sec_Mns1p_complex, no gene assigned.
- H2O + YFL011W_M9_misf_G2 → D-mannose + YFL011W_M9_misf_G3 in the endoplasmic reticulum. YFL011W_M9_ERNG_FL_NG_Htm1p_Pdi1P complex ER demanosylation, no gene assigned.
- YFL011W_M9_misf_G3 → YFL011W_M9_misf_G4 in the endoplasmic reticulum. YFL011W M9 GPImisfoldII, no gene assigned.
- YFL011W_M9_misf_G4 → YFL011W_M9_misf_G5 in the endoplasmic reticulum. YFL011W_M9_Survaliancecplx formation of misfoled protein_Yos9p_Hrd3p_Hrd1p_Usa1p_Der1p, no gene assigned.
- YFL011W_M9_misf → YFL011W_M9_misf2 in the endoplasmic reticulum. YFL011W M9 cycle accumulation, no gene assigned.
- 140 H2O + 140 ATP + YFL011W_M9_misf2 → 140 H+ + 140 phosphate + 140 ADP + YFL011W_M9_misfolding_acc in the endoplasmic reticulum. YFL011W M9 cycle accumulation sec acc kar2p complex, no gene assigned.
- 3 Glucose(3)Mannose(9)GlucoseNAc(2)-PP-dolichol + YGL022W → 3 dolichyl phosphate + YGL022W_G3M9 in the endoplasmic reticulum. YGL022W_ERNG_NG_OSTC_complex ER N-glycosylation, no gene assigned.
- 3 H2O + YGL022W_G3M9 → 3 D-glucose + YGL022W_G2M9 in the endoplasmic reticulum. YGL022W_ERNG_FLI_NG_Cwh41p_complex ER Glycan trimming I, no gene assigned.
- 3 H2O + YGL022W_G2M9 → 3 D-glucose + YGL022W_G1M9 in the endoplasmic reticulum. YGL022W_ERNG_FLII_NG_Rot2p_complex ER Glycan trimming II, no gene assigned.
- 3 H2O + YGL022W_G1M9 → 3 D-glucose + YGL022W_M9 in the endoplasmic reticulum. YGL022W_ERNG_FLIII_NG_Rot2p_complex ER Glycan trimming III, no gene assigned.
- 3 H2O + YGL022W_M9 → 3 D-mannose + YGL022W_M8 in the endoplasmic reticulum. YGL022W_ERNG_FLIV_NG_Mns1p_complex ER demanosylation I, no gene assigned.
- H2O + GTP + YGL022W_M8 → H+ + phosphate + GDP + YGL022W_M8_COP_coated in the endoplasmic reticulum. YGL022W_M8_COPII_TransM_ERGL1B_sec_Sec12p_Sar1p_Sec23p_Sec24p_Bet1p_Bos1p_complex Pre budding complex forming for soluble proteins, no gene assigned.